Organism: Escherichia coli DH1
Category: Metabolite Pathway / Metabolic
Propagated by homology from SMP0002067

Summary:
This pathway demonstrates the degradation of extracellular putrescine in E.coli. Putrescine is imported by putrescine transporter (encoded by puuP gene). Putrescine is γ-glutamylated by activation of ATP which generates γ-glutamyl-putrescine, phosphate, and ADP. γ-glutamyl-putrescine is oxidized by gamma-glutamylputrescine oxidoreductase to form γ-glutamyl-γ-butyraldehyde, also produce ammonium and water. Gamma-glutamyl-gamma-aminobutyraldehyde dehydrogenase dehydrogenates γ-glutamyl-γ-butyraldehyde to γ-glutamyl-γ-aminobutyrate, which is then dehydrogenated into γ-Aminobutyric acid and L-Glutamic acid by γ-glutamyl-γ-aminobutyrate hydrolase.

References:
PMID 9097039, PMID 9278503, PMID 16738553, PMID 15590624, PMID 16499623, PMID 1840553, PMID 8366082, PMID 1939142, PMID 8905232

Pathway: Putrescine Degradation II (SMP0503286)